One subsystem of MEint4252_SEED_model (joshamilton/Hamilton_acI_2017), a genome-scale metabolic model of an organism or community that the file does not name: 28 reactions and 16 genes.
The model file names no subsystems; reactions are grouped by the subsystem or pathway that their identifiers have in BiGG, VMH, KEGG or MetaCyc, so a group may be only a fragment of its pathway.

- H+ + Phosphate + Deoxyguanosine ⇌ Guanine + deoxyribose-1-phosphate in the cytosol_0. Deoxyguanosine:orthophosphate ribosyltransferase (EC 2.4.2.4), encoded by MEint4252_CDS_1962.
- Guanine + PRPP → GMP + PPi in the cytosol_0. GMP:pyrophosphate phosphoribosyltransferase (EC 2.4.2.7), encoded by MEint4252_CDS_1467.
- ATP + GMP ⇌ ADP + GDP in the cytosol_0. ATP:(d)GMP phosphotransferase (EC 2.7.4.8), encoded by MEint4252_CDS_1791.
- H+ + Phosphate + Guanosine ⇌ Ribose 1-phosphate + Guanine in the cytosol_0. guanosine:orthophosphate ribosyltransferase (EC 2.4.2.15), encoded by MEint4252_CDS_1962.
- H+ + Xanthosine + Phosphate ⇌ Ribose 1-phosphate + XAN in the cytosol_0. Xanthosine:orthophosphate ribosyltransferase (EC 2.4.2.1), encoded by MEint4252_CDS_1962.
- XAN + PRPP → XMP + PPi in the cytosol_0. XMP:pyrophosphate phosphoribosyltransferase (EC 2.4.2.22), encoded by MEint4252_CDS_1467.
- IMP + H2O + NAD ⇌ H+ + XMP + NADH in the cytosol_0. IMP:NAD+ oxidoreductase (EC 1.1.1.205), encoded by MEint4252_CDS_2134 or MEint4252_CDS_1610 or MEint4252_CDS_1633 or MEint4252_CDS_1478.
- H+ + Adenosine + Phosphate ⇌ Ribose 1-phosphate + Adenine in the cytosol_0. Adenosine:orthophosphate ribosyltransferase (EC 2.4.2.1), encoded by MEint4252_CDS_1962.
- Deoxyadenosine + H+ + Phosphate ⇌ Adenine + deoxyribose-1-phosphate in the cytosol_0. Deoxyadenosine:orthophosphate ribosyltransferase (EC 2.4.2.4), encoded by MEint4252_CDS_1962.
- H+ + Deoxyinosine + Phosphate ⇌ HYXN + deoxyribose-1-phosphate in the cytosol_0. Deoxyinosine:orthophosphate ribosyltransferase (EC 2.4.2.4), encoded by MEint4252_CDS_1962.
- HYXN + PRPP → IMP + PPi in the cytosol_0. IMP:pyrophosphate phosphoribosyltransferase (EC 2.4.2.8), encoded by MEint4252_CDS_1467.
- IMP + H2O ⇌ FAICAR in the cytosol_0. IMP 1,2-hydrolase (decyclizing) (EC 3.5.4.10), encoded by MEint4252_CDS_1418 and MEint4252_CDS_1418.
- 10-Formyltetrahydrofolate + AICAR ⇌ Tetrahydrofolate + FAICAR in the cytosol_0. 10-Formyltetrahydrofolate:5'-phosphoribosyl-5-amino-4- (EC 2.1.2.3), encoded by MEint4252_CDS_1418 and MEint4252_CDS_1418.
- Inosine + H+ + Phosphate ⇌ Ribose 1-phosphate + HYXN in the cytosol_0. inosine:orthophosphate ribosyltransferase (EC 2.4.2.15), encoded by MEint4252_CDS_1962.
- Deoxyadenosine + H+ + H2O → NH3 + Deoxyinosine in the cytosol_0. Deoxyadenosine aminohydrolase (EC 3.5.4.4), encoded by MEint4252_CDS_1960.
- H+ + ATP + Sulfate ⇌ APS + PPi in the cytosol_0. ATP:sulfate adenylyltransferase (EC 2.7.7.4), encoded by MEint4252_CDS_1766 or MEint4252_CDS_1767.
- ATP + dADP ⇌ dATP + ADP in the cytosol_0. ATP:nucleoside-diphosphate phosphatransferase (EC 2.7.4.6), encoded by MEint4252_CDS_1743.
- ATP + GTP ⇌ AMP + Guanosine 5'-triphosphate,3'-diphosphate in the cytosol_0. ATP:GTP 3'-pyrophosphotransferase (EC 2.7.6.5), encoded by MEint4252_CDS_1134.
- ATP + Adenosine ⇌ AMP + ADP in the cytosol_0. ATP:adenosine 5'-phosphotransferase (EC 2.7.1.20), encoded by MEint4252_CDS_1941.
- H+ + H2O + Adenosine → Inosine + NH3 in the cytosol_0. Adenosine aminohydrolase (EC 3.5.4.4), encoded by MEint4252_CDS_1960.
- ATP + IDP ⇌ ITP + ADP in the cytosol_0. ATP:nucleoside-diphosphate phosphatransferase (EC 2.7.4.6), encoded by MEint4252_CDS_1743.
- 5'-Phosphoribosyl-4-carboxy-5-aminoimidazole + H+ → CO2 + AIR in the cytosol_0. 1-(5-Phospho-D-ribosyl)-5-amino-4-imidazolecarboxylate carboxy-lyase (EC 4.1.1.21), encoded by MEint4252_CDS_1382 or MEint4252_CDS_1383.
- dGMP + ATP ⇌ dGDP + ADP in the cytosol_0. ATP:(d)GMP phosphotransferase (EC 2.7.4.8), encoded by MEint4252_CDS_1791.
- ATP + dGDP ⇌ dGTP + ADP in the cytosol_0. ATP:nucleoside-diphosphate phosphatransferase (EC 2.7.4.6), encoded by MEint4252_CDS_1743.
- ATP + GDP ⇌ GTP + ADP in the cytosol_0. ATP:nucleoside-diphosphate phosphatransferase (EC 2.7.4.6), encoded by MEint4252_CDS_1743.
- ATP + H2O → H+ + Phosphate + ADP in the cytosol_0. ATP phosphohydrolase (protein-secreting) (EC 3.6.3.50), encoded by unknown gene.
- H+ + 5-Hydroxy-2-oxo-4-ureido-2,5-dihydro-1H-imidazole-5-carboxylate → CO2 + (R)-Allantoin in the cytosol_0. rxn04457, encoded by unknown gene.
- H+ + 5-Hydroxy-2-oxo-4-ureido-2,5-dihydro-1H-imidazole-5-carboxylate → Allantoin + CO2 in the cytosol_0. rxn04456 (EC 4.1.1.-), encoded by unknown gene.

Genes: MEint4252_CDS_1962, MEint4252_CDS_1960, MEint4252_CDS_1766, MEint4252_CDS_1767, MEint4252_CDS_1418, MEint4252_CDS_1467, MEint4252_CDS_1743, MEint4252_CDS_1134, MEint4252_CDS_1941, MEint4252_CDS_1791, MEint4252_CDS_2134, MEint4252_CDS_1610, MEint4252_CDS_1633, MEint4252_CDS_1478, MEint4252_CDS_1382, MEint4252_CDS_1383

Subsystem: Purine metabolism